Cyanoamino acid metabolism - Escherichia coli clone D i2
KEGG pathway eld00460
Organism: Escherichia coli clone D i2 (Prokaryotes > Bacteria > Enterobacteria > Escherichia)
Derived from the reference map by orthology, which does not show that the pathway is active here.
Class: Metabolism > Metabolism of other amino acids

## Reactions
* L-Aspartate => L-Asparagine. ATP + L-Aspartate + Ammonia <=> AMP + Diphosphate + L-Asparagine (R00483, EC 6.3.1.1). Catalysed by aspartate--ammonia ligase: asnA (i02_4263).
* L-Asparagine => L-Aspartate. L-Asparagine + H2O <=> L-Aspartate + Ammonia (R00485, EC 3.5.1.1). Catalysed by L-asparaginase: ansA (i02_1990), ansB (i02_3261); L-asparaginase / beta-aspartyl-peptidase: ybiK (i02_0877).
* 3-Cyano-L-alanine => gamma-Glutamyl-beta-cyanoalanine. 3-Cyano-L-alanine + L-Glutamate <=> gamma-Glutamyl-beta-cyanoalanine + H2O (R03970, EC 2.3.2.2). Catalysed by gamma-glutamyltranspeptidase / glutathione hydrolase: ggt (i02_3906).
* 3-Aminopropiononitrile => gamma-Glutamyl-beta-aminopropiononitrile. 3-Aminopropiononitrile + L-Glutamate <=> gamma-Glutamyl-beta-aminopropiononitrile + H2O (R03971, EC 2.3.2.2). Catalysed by gamma-glutamyltranspeptidase / glutathione hydrolase: ggt.
* Dhurrin => (S)-4-Hydroxymandelonitrile. Dhurrin + H2O <=> (S)-4-Hydroxymandelonitrile + beta-D-Glucose (R10035, EC 3.2.1.21). Catalysed by beta-glucosidase: bglX (i02_2463).
* Glycine <=> L-Serine. 5,10-Methylenetetrahydrofolate + Glycine + H2O <=> Tetrahydrofolate + L-Serine (R00945, EC 2.1.2.1). Catalysed by glycine hydroxymethyltransferase: glyA (i02_2868).
* Prunasin => Mandelonitrile. Prunasin + H2O <=> Mandelonitrile + D-Glucose (R02558, EC 3.2.1.21). Catalysed by beta-glucosidase: bglX.
* Amygdalin => Prunasin. Prunasin + D-Glucose <=> Amygdalin + H2O (R02985, EC 3.2.1.21). Catalysed by beta-glucosidase: bglX.
* Lotaustralin => (2R)-2-Hydroxy-2-methylbutanenitrile. Lotaustralin + H2O <=> (2R)-2-Hydroxy-2-methylbutanenitrile + beta-D-Glucose (R10039, EC 3.2.1.21). Catalysed by beta-glucosidase: bglX.
* Linamarin => Acetone cyanohydrin. Linamarin + H2O <=> Acetone cyanohydrin + beta-D-Glucose (R10040, EC 3.2.1.21). Catalysed by beta-glucosidase: bglX.
